One subsystem of Salmonella typhimurium LT2 SEED model (ModelSEED/ProjectNotebooks), a genome-scale metabolic model of Salmonella enterica subsp. enterica serovar Typhimurium str. LT2: 14 reactions and 17 genes.

1. (S)-malate:NAD+ oxidoreductase, EC 1.1.1.37
   NAD + L-Malate <-> NADH + Oxaloacetate + H+  (cytosol)
   Genes: peg.3245

2. Citrate oxaloacetate-lyase ((pro-3S)-CH2COO- -> acetyl-CoA), EC 2.3.3.1
   H2O + Acetyl-CoA + Oxaloacetate -> CoA + H+ + Citrate  (cytosol)
   Genes: peg.703

3. citrate hydro-lyase, EC 4.2.1.3
   Citrate <-> Isocitrate  (cytosol)
   Genes: peg.156 or peg.1658

4. Isocitrate:NADP+ oxidoreductase (decarboxylating), EC 1.1.1.42
   NADP + Isocitrate <-> NADPH + H+ + Oxalosuccinate  (cytosol)
   Genes: peg.1199

5. Oxalosuccinate:NADP+ oxidoreductase (decarboxylating), EC 1.1.1.42
   H+ + Oxalosuccinate -> CO2 + 2-Oxoglutarate  (cytosol)
   Genes: peg.1199

6. 2-Oxoglutarate:Thiamin diphosphate 2-oxidoreductase(decarboxylating, EC 1.2.4.2
   2-Oxoglutarate + TPP + H+ -> CO2 + 3-Carboxy-1-hydroxypropyl-ThPP  (cytosol)
   Genes: peg.709

7. 3-Carboxy-1-hydroxypropyl-ThPP:lipoamde, EC 1.2.4.2
   Lipoamide + 3-Carboxy-1-hydroxypropyl-ThPP <-> TPP + S-Succinyldihydrolipoamide  (cytosol)
   Genes: peg.709

8. succinyl-CoA:enzyme N6-(dihydrolipoyl)lysine S-succinyltransferase, EC 2.3.1.61
   Succinyl-CoA + Dihydrolipoamide <-> CoA + S-Succinyldihydrolipoamide  (cytosol)
   Genes: peg.710

9. isocitrate hydro-lyase, EC 4.2.1.3
   Isocitrate <-> H2O + cis-Aconitate  (cytosol)
   Genes: peg.156 or peg.1658

10. citrate hydro-lyase, EC 4.2.1.3
   Citrate <-> H2O + cis-Aconitate  (cytosol)
   Genes: peg.156 or peg.1658

11. Citrate oxaloacetate-lyase ((pro-3S)-CH2COO- -->acetate), EC 4.1.3.6
   Citrate <-> Acetate + Oxaloacetate  (cytosol)
   Genes: (peg.601 and peg.602) or (peg.61 and peg.62)

12. (S)-Malate hydro-lyase, EC 4.2.1.2
   L-Malate <-> H2O + Fumarate  (cytosol)
   Genes: peg.1420 and peg.1421

13. Succinate:CoA ligase (ADP-forming), EC 6.2.1.5
   ATP + CoA + Succinate <-> ADP + Phosphate + Succinyl-CoA  (cytosol)
   Genes: peg.711 and peg.712

14. Dihydrolipoamide:NAD+ oxidoreductase, EC 1.8.1.4
   NAD + Dihydrolipoamide <-> NADH + H+ + Lipoamide  (cytosol)
   Genes: peg.152 or peg.544

Subsystem: TCA Cycle